OptFlux repository model iIT341: Tyr, Phe, Trp Biosynthesis
Organism: Helicobacter pylori 26695
5 reactions and 3 genes.

- 2-Oxoglutarate + L-Phenylalanine <-> L-Glutamate + Phenylpyruvate in the cytosol. phenylalanine transaminase (EC 2.6.1.58), encoded by HP0672.
- NAD+ + Prephenate -> 3-(4-Hydroxyphenyl)pyruvate + CO2 + NADH in the cytosol. prephenate dehydrogenase (EC 1.3.1.12), encoded by HP1380.
- H+ + Prephenate -> CO2 + H2O + Phenylpyruvate in the cytosol. prephenate dehydratase (EC 4.2.1.51), no gene assigned.
- N-(5-Phospho-D-ribosyl)anthranilate -> 1-(2-Carboxyphenylamino)-1-deoxy-D-ribulose 5-phosphate in the cytosol. phosphoribosylanthranilate isomerase (irreversible) (EC 5.3.1.24), encoded by HP1279.
- 1-(2-Carboxyphenylamino)-1-deoxy-D-ribulose 5-phosphate + H+ -> C'-(3-Indolyl)-glycerol 3-phosphate + CO2 + H2O in the cytosol. indole-3-glycerol-phosphate synthase (EC 4.1.1.48), encoded by HP1279.